One subsystem of Cricetulus griseus (cnapy-org/metabolic-pathway-maps), a genome-scale metabolic model of Cricetulus griseus: 5 reactions and 8 genes.

1. Hyaluronan synthase
   UDP-N-acetyl-D-glucosamine [cytosol] + UDP-D-glucuronate [cytosol] → 2 H+ [cytosol] + Ha pre1 e [extracellular space] + 2 UDP [cytosol]
   Genes: Has3 or Has2 or 103162307

2. Hyaluronan synthase
   Ha pre1 e [extracellular space] + UDP-N-acetyl-D-glucosamine [cytosol] + UDP-D-glucuronate [cytosol] → 2 H+ [cytosol] + Ha e [extracellular space] + 2 UDP [cytosol]
   Genes: Has3 or Has2 or 103162307

3. Beta-glucuronidase, lysosomal
   H2O + Ha e → D-Glucuronate + Ha deg1 l  (lysosome)
   Genes: Gusb

4. Beta-N-acetylhexosaminidase, lysosomal
   H2O + Ha deg1 l → N-Acetyl-D-glucosamine + Ha pre1 e  (lysosome)
   Genes: LOC100756951 or Hexa or (Hexa and (LOC100756951 or LOC100756663 or LOC100766960)) or LOC100756663 or LOC100766960

5. Beta-glucuronidase, lysosomal
   2 H2O + Ha pre1 e → N-Acetyl-D-glucosamine + D-Glucuronate  (lysosome)
   Genes: Gusb

Subsystem: HYALURONAN METABOLISM